Cysteine and methionine metabolism - Mycobacterium tuberculosis variant africanum
KEGG pathway maf00270
Organism: Mycobacterium tuberculosis variant africanum (Prokaryotes > Bacteria > Actinomycetota > Mycobacterium)
The steps and any description are KEGG's general ones. This genome's genes are matched to them by orthology.
Class: Metabolism > Amino acid metabolism

Cysteine and methionine are sulfur-containing amino acids. Cysteine is synthesized from serine through different pathways in different organism groups. In bacteria and plants, cysteine is converted from serine (via acetylserine) by transfer of hydrogen sulfide. In animals, methionine-derived homocysteine is used as sulfur source and its condensation product with serine (cystathionine) is converted to cysteine. Cysteine is metabolized to pyruvate in multiple routes. Methionine is an essential amino acid, which animals cannot synthesize. In bacteria and plants, methionine is synthesized from aspartate. S-Adenosylmethionine (SAM), synthesized from methionine and ATP, is a methyl group donor in many important transfer reactions including DNA methylation for regulation of gene expression. SAM may also be used to regenerate methionine in the methionine salvage pathway.

[Methionine biosynthesis, aspartate => homoserine => methionine (module M00017, complete in this genome)]
1) L-Aspartate => 4-Phospho-L-aspartate. ATP + L-Aspartate <=> ADP + 4-Phospho-L-aspartate (R00480, EC 2.7.2.4). Catalysed by aspartate kinase: ask (MAF_37180).
2) 4-Phospho-L-aspartate => L-Aspartate 4-semialdehyde. L-Aspartate 4-semialdehyde + Orthophosphate + NADP+ <=> 4-Phospho-L-aspartate + NADPH + H+ (R02291, EC 1.2.1.11). Catalysed by aspartate-semialdehyde dehydrogenase: asd (MAF_37170).
3) L-Aspartate 4-semialdehyde <=> L-Homoserine. L-Homoserine + NAD+ <=> L-Aspartate 4-semialdehyde + NADH + H+ (R01773, EC 1.1.1.3). Catalysed by homoserine dehydrogenase: thrA (MAF_13160). Alternatively: L-Homoserine + NADP+ <=> L-Aspartate 4-semialdehyde + NADPH + H+ (R01775, EC 1.1.1.3). Catalysed by homoserine dehydrogenase: thrA.
4) L-Homoserine <=> O-Succinyl-L-homoserine. Succinyl-CoA + L-Homoserine <=> CoA + O-Succinyl-L-homoserine (R01777, EC 2.3.1.46). Catalysed by homoserine O-acetyltransferase/O-succinyltransferase: metA (MAF_33570).
5) O-Succinyl-L-homoserine => L-Cystathionine. O-Succinyl-L-homoserine + L-Cysteine <=> L-Cystathionine + Succinate (R03260, EC 2.5.1.48). Catalysed by cystathionine gamma-synthase: metB (MAF_10920).
6) From the product of step 3: L-Homoserine => O-Phospho-L-homoserine. ATP + L-Homoserine <=> ADP + O-Phospho-L-homoserine (R01771, EC 2.7.1.39). Catalysed by homoserine kinase: thrB (MAF_13180).
7) O-Phospho-L-homoserine => L-Cystathionine. Reaction R13363. No gene is listed for this step.
8) L-Cystathionine => L-Homocysteine. L-Cystathionine + H2O <=> L-Homocysteine + Ammonia + Pyruvate (R01286, EC 4.4.1.13). Catalysed by cysteine-S-conjugate beta-lyase: MAF_00750, MAF_23010.
9) L-Homocysteine => L-Methionine. 5-Methyltetrahydropteroyltri-L-glutamate + L-Homocysteine <=> Tetrahydropteroyltri-L-glutamate + L-Methionine (R04405, EC 2.1.1.14). Catalysed by 5-methyltetrahydropteroyltriglutamate--homocysteine methyltransferase: metE (MAF_11490).

[Cysteine biosynthesis, serine => cysteine (module M00021, complete in this genome)]
1) L-Serine <=> O-Acetyl-L-serine. L-Serine + Acetyl-CoA <=> O-Acetyl-L-serine + CoA (R00586, EC 2.3.1.30). Catalysed by serine O-acetyltransferase: cysE (MAF_23480).
2) O-Acetyl-L-serine + Hydrogen sulfide => L-Cysteine. O-Acetyl-L-serine + Hydrogen sulfide <=> L-Cysteine + Acetate (R00897, EC 2.5.1.47). Catalysed by cysteine synthase: cysK1 (MAF_23470), MAF_36920.

[Methionine degradation (module M00035, partly present)]
1) L-Methionine => S-Adenosyl-L-methionine. Orthophosphate + Diphosphate + S-Adenosyl-L-methionine <=> ATP + L-Methionine + H2O (R00177, EC 2.5.1.6). Catalysed by S-adenosylmethionine synthetase: metK (MAF_14140).
2) S-Adenosyl-L-methionine => S-Adenosyl-L-homocysteine. Reaction R04858. No gene is listed for this step.
3) S-Adenosyl-L-homocysteine => L-Homocysteine. S-Adenosyl-L-homocysteine + H2O <=> Adenosine + L-Homocysteine (R00192, EC 3.13.2.1). Catalysed by adenosylhomocysteinase: sahH (MAF_32590).
4) L-Serine + L-Homocysteine => L-Cystathionine. L-Serine + L-Homocysteine <=> L-Cystathionine + H2O (R01290, EC 4.2.1.22). Catalysed by cystathionine beta-synthase: cbs (MAF_10900).

[Further reactions]
  S-Adenosylmethioninamine => 5'-Methylthioadenosine. S-Adenosylmethioninamine + Putrescine <=> 5'-Methylthioadenosine + Spermidine (R01920, EC 2.5.1.16). Catalysed by spermidine synthase: speE (MAF_26180).
  5'-Methylthioadenosine => 5-Methylthio-D-ribose. 5'-Methylthioadenosine + H2O <=> Adenine + 5-Methylthio-D-ribose (R01401, EC 3.2.2.9). Catalysed by adenosylhomocysteine nucleosidase: mtn (MAF_00920).
  5'-Methylthioadenosine => S-Methyl-5-thio-D-ribose 1-phosphate. 5'-Methylthioadenosine + Orthophosphate <=> Adenine + S-Methyl-5-thio-D-ribose 1-phosphate (R01402, EC 2.4.2.28). Catalysed by 5'-methylthioadenosine phosphorylase: pnp (MAF_05420); purine-nucleoside/S-methyl-5'-thioadenosine phosphorylase / adenosine deaminase: yfiH (MAF_21610).
  S-Adenosyl-L-homocysteine => S-Ribosyl-L-homocysteine. S-Adenosyl-L-homocysteine + H2O <=> S-Ribosyl-L-homocysteine + Adenine (R00194, EC 3.2.2.9). Catalysed by adenosylhomocysteine nucleosidase: mtn.
  Methanethiol => L-Methionine. O-Acetyl-L-homoserine + Methanethiol <=> L-Methionine + Acetate (R00651, EC 2.5.1.49). Catalysed by O-acetylhomoserine (thiol)-lyase: metC (MAF_33560).
  L-Homocysteine => L-Methionine. S-Methyl-L-methionine + L-Homocysteine <=> 2 L-Methionine (R11063, EC 2.1.1.10). Catalysed by homocysteine S-methyltransferase: mmuM (MAF_24750).
  L-Homoserine => O-Acetyl-L-homoserine. Acetyl-CoA + L-Homoserine <=> CoA + O-Acetyl-L-homoserine (R01776, EC 2.3.1.31). Catalysed by homoserine O-acetyltransferase/O-succinyltransferase: metA.
  O-Acetyl-L-homoserine => L-Homocysteine. O-Acetyl-L-homoserine + Hydrogen sulfide <=> L-Homocysteine + Acetate (R01287, EC 2.5.1.49). Catalysed by O-acetylhomoserine (thiol)-lyase: metC.
  O-Acetyl-L-homoserine => L-Homocysteine. O-Acetyl-L-homoserine + Thiosulfate + Thioredoxin + H+ <=> L-Homocysteine + Sulfite + Thioredoxin disulfide + Acetate (R02026). Catalysed by cystathionine gamma-synthase: metB; O-acetylhomoserine (thiol)-lyase: metC.
  O-Acetyl-L-homoserine => L-Cystathionine. O-Acetyl-L-homoserine + L-Cysteine <=> L-Cystathionine + Acetate (R03217, EC 2.5.1.48). Catalysed by cystathionine gamma-synthase: metB.
  O-Succinyl-L-homoserine => 2-Oxobutanoate. O-Succinyl-L-homoserine + H2O <=> 2-Oxobutanoate + Succinate + Ammonia (R00999, EC 2.5.1.48). Catalysed by cystathionine gamma-synthase: metB.
  2-Oxobutanoate <=> (S)-2-Aminobutanoate. (S)-2-Aminobutanoate + 2-Oxoglutarate <=> 2-Oxobutanoate + L-Glutamate (R10991, EC 2.6.1.42). Catalysed by branched-chain amino acid aminotransferase: ilvE (MAF_22210).
  (S)-2-Aminobutanoate => gamma-L-Glutamyl-L-2-aminobutyrate. ATP + L-Glutamate + (S)-2-Aminobutanoate <=> ADP + Orthophosphate + gamma-L-Glutamyl-L-2-aminobutyrate (R10993, EC 6.3.2.2). Catalysed by glutamate---cysteine ligase: gshA (MAF_37120).
  O-Succinyl-L-homoserine => L-Homocysteine. O-Succinyl-L-homoserine + Hydrogen sulfide <=> L-Homocysteine + Succinate (R01288, EC 2.5.1.48, 2.5.1.-). Catalysed by cystathionine gamma-synthase: metB; O-succinylhomoserine sulfhydrylase: metZ (MAF_03930).
  L-Cysteine <=> Pyruvate. L-Cysteine + H2O <=> Hydrogen sulfide + Pyruvate + Ammonia (R00782, EC 4.4.1.13). Catalysed by cysteine-S-conjugate beta-lyase: MAF_00750, MAF_23010.
  Mercaptopyruvate => Pyruvate. Mercaptopyruvate + Thioredoxin <=> Hydrogen sulfide + Pyruvate + Thioredoxin disulfide (R03105, EC 2.8.1.2). Catalysed by thiosulfate/3-mercaptopyruvate sulfurtransferase: cysA2 (MAF_08250), sseB (MAF_22990), cysA3 (MAF_31240), sseA (MAF_32940).
  L-Cystine => Thiocysteine. L-Cystine + H2O <=> Pyruvate + Ammonia + Thiocysteine (R02408, EC 4.4.1.13). Catalysed by cysteine-S-conjugate beta-lyase: MAF_00750, MAF_23010.
  L-Serine => Dehydroalanine. L-Serine <=> Dehydroalanine + H2O (R00590, EC 4.3.1.17). Catalysed by L-serine dehydratase: sdaA (MAF_00690).
  O-Phospho-L-serine <=> 3-Phosphonooxypyruvate. O-Phospho-L-serine + 2-Oxoglutarate <=> 3-Phosphonooxypyruvate + L-Glutamate (R04173, EC 2.6.1.52). Catalysed by phosphoserine aminotransferase: serC (MAF_08930).
  3-Phosphonooxypyruvate <=> 3-Phospho-D-glycerate. 3-Phospho-D-glycerate + NAD+ <=> 3-Phosphonooxypyruvate + NADH + H+ (R01513, EC 1.1.1.95). Catalysed by D-3-phosphoglycerate dehydrogenase / 2-oxoglutarate reductase: serA2 (MAF_07380), serA1 (MAF_30010).
  O-Phospho-L-serine => L-Cysteine. O-Phospho-L-serine + Hydrogen sulfide <=> L-Cysteine + Orthophosphate (R07274, EC 2.5.1.47). Catalysed by cysteine synthase: cysK1, MAF_36920.
  O-Phospho-L-serine => S-Sulfo-L-cysteine. O-Phospho-L-serine + Thiosulfate <=> S-Sulfo-L-cysteine + Orthophosphate (R12092, EC 2.8.5.1). Catalysed by S-sulfo-L-cysteine synthase (3-phospho-L-serine-dependent): cysK2 (MAF_08570).
  (2R)-3-Sulfolactate <=> 3-Sulfopyruvate. (2R)-3-Sulfolactate + NAD+ <=> 3-Sulfopyruvate + NADH + H+ (R07136, EC 1.1.1.37). Catalysed by malate dehydrogenase: mdh (MAF_12590).

[Compounds on the reference map, across all species]
S-Adenosyl-L-methionine; S-Adenosyl-L-homocysteine; Pyruvate; L-Alanine; L-Aspartate; Glutathione; Sulfate; L-Serine; L-Methionine; Sulfite; L-Cysteine; 2-Oxobutanoate; L-Homocysteine; 5'-Methylthioadenosine; 3-Phospho-D-glycerate; L-Homoserine; Hydrogen sulfide; Methanethiol; L-Aspartate 4-semialdehyde; L-Cystine; L-Cysteate; 3-Sulfino-L-alanine; D-Cysteine; Mercaptopyruvate; O-Acetyl-L-serine; O-Phospho-L-serine; O-Acetyl-L-homoserine; O-Phospho-L-homoserine; O-Succinyl-L-homoserine; S-Adenosylmethioninamine; 4-Methylthio-2-oxobutanoic acid; 1-Aminocyclopropane-1-carboxylate; L-Homocystine; Thiocysteine; Dehydroalanine; L-Cystathionine; (S)-2-Aminobutanoate; L-Methionine S-oxide; 4-Phospho-L-aspartate; 5-Methylthio-D-ribose; N-Formylmethionine; 3-Phosphonooxypyruvate; S-Inosyl-L-homocysteine; S-Ribosyl-L-homocysteine; S-Methyl-5-thio-D-ribose 1-phosphate; S-Methyl-5-thio-D-ribulose 1-phosphate; Nicotianamine; Aminoacyl-L-methionine; S-Glutathionyl-L-cysteine; 3-Sulfinylpyruvate; 3-Sulfopyruvate; 3-Mercaptolactate; S-Sulfo-L-cysteine; Ethylene; 3-(Methylthio)propanoate; Sulfur dioxide; 1-Deoxy-D-xylulose 5-phosphate; HSO3-; (S)-3-Sulfolactate; (2R)-3-Sulfolactate; 1,2-Dihydroxy-5-(methylthio)pent-1-en-3-one; 2,3-Diketo-5-methylthiopentyl-1-phosphate; 2-Hydroxy-3-keto-5-methylthiopentenyl-1-phosphate; N-Acyl-L-homoserine lactone; 5'-S-Methyl-5'-thioinosine; gamma-L-Glutamyl-L-2-aminobutyrate; Ophthalmate; S-Methyl-1-thio-D-xylulose 5-phosphate

[Modules complete in this genome]
  Cysteine biosynthesis, serine => cysteine (M00021)
  Methionine biosynthesis, aspartate => homoserine => methionine (M00017)

[Related pathways]
  Glycolysis / Gluconeogenesis; Alanine, aspartate and glutamate metabolism; Glycine, serine and threonine metabolism; Valine, leucine and isoleucine biosynthesis; Taurine and hypotaurine metabolism; Glutathione metabolism; Pyruvate metabolism; Propanoate metabolism; Pantothenate and CoA biosynthesis; Terpenoid backbone biosynthesis; Sulfur metabolism
